Exchange and demand reactions in Escherichia coli str. K-12 substr. MG1655
Subsystem of eco_can_v3 (matthewmoore1/Limonene-Project), a genome-scale metabolic model of Escherichia coli str. K-12 substr. MG1655. It holds 332 reactions.

Boundary reactions, cytoplasm, leaves the system: p-Cresol; Aminoacetaldehyde; (2R,4S)-2-methyl-2,3,3,4-tetrahydroxytetrahydrofuran; Oxamate; Tetrahydrocannabinolic acid; Cannabidiolic acid.

Boundary reactions, extracellular, leaves the system: (R)-Propane-1,2-diol; (S)-Propane-1,2-diol; 1,4-alpha-D-glucan; 1,5-Diaminopentane; 2',3'-Cyclic AMP; 2',3'-Cyclic CMP; 2',3'-Cyclic GMP; 2',3'-Cyclic UMP; 2,3-diaminopropionate; meso-2,6-Diaminoheptanedioate; 2-Dehydro-3-deoxy-D-gluconate; 3,4-Dihydroxyphenylacetaldehyde; 3'-AMP; 3'-cmp; 3'-GMP; 3-hydroxycinnamic acid; 3-Hydroxypropanoate; 3-(3-hydroxy-phenyl)propionate; 3'-UMP; 4-Aminobutanoate; 4-Hydroxyphenylacetaldehyde; 5-Dehydro-D-gluconate; 5-Methylthio-D-ribose; L-alanine-D-glutamate; L-alanine-D-glutamate-meso-2,6-diaminoheptanedioate; L-alanine-D-glutamate-meso-2,6-diaminoheptanedioate-D-alanine; L-alanine-L-glutamate; Acetate; Acetoacetate; Acetaldehyde; N-Acetyl-D-galactosamine; N-Acetyl-D-galactosamine 1-phosphate; N-Acetyl-D-glucosamine; N-Acetyl-D-glucosamine 1-phosphate; N-Acetyl-D-mannosamine; N-Acetylmuramate; N-Acetylneuraminate; 4-Amino-4-deoxy-L-arabinose modified core oligosaccharide lipid A; O-Acetyl-L-serine; Adenine; Adenosine; Adenosylcobalamin; silver; Agmatine; 2-Oxoglutarate; beta-Alanine; D-Alanine; L-Alanine; D-Alanyl-D-alanine; D-Allose; Allantoin; AMP; N-Acetyl-D-glucosamine(anhydrous)N-Acetylmuramic acid; L-Arabinose; Arbutin; aerobactin minus Fe3; Aerobactin; L-Arginine; L-Ascorbate; L-Asparagine; arsenite; L-Aspartate; Biotin; Butyrate (n-C4:0); butanesulfonate; Cobinamide; Cob(I)alamin; Cadmium; Cys-Gly; Choline; N,N'-diacetylchitobiose; Citrate; Chloramphenicol; CMP; CO2; core oligosaccharide lipid A; core oligosaccharide lipid A diphosphate; coprogen; coprogen unloaded (no Fe(III)); L-Carnitine; D-Carnitine; Cytosine; Cu+; Hydrogen cyanide; Cyanate; D-Cysteine; L-Cysteine; Cytidine; Deoxyadenosine; dAMP; Decanoate (n-C10:0); dCMP; Deoxycytidine; Dodecanoate (n-C12:0); dGMP; Deoxyguanosine; Dihydroxyacetone; dIMP; Deoxyinosine; Dimethyl sulfide; Dimethyl sulfoxide; Dopamine; doxorubicin; dTMP; dUMP; Deoxyuridine; (enterobacterial common antigen)x4 core oligosaccharide lipid A; phosphoethanolamine KDO(2)-lipid (A); Enterochelin; Ethanolamine; ethanesulfonate; Ethanol; D-Fructose 6-phosphate; Formaldehyde; Fe(III)dicitrate; ferric 2,3-dihydroxybenzoylserine; Fe(III)hydroxamate; Fe(III)hydoxamate, unloaded; Ferrichrome; Ferrichrome minus Fe(III); Fe-enterobactin; ferroxamine; ferroxamine minus Fe(3); Formate; D-Fructose; fructoselysine; D-Fructuronate; L-Fucose; Fumarate; fusidic acid; D-Glucose 1-phosphate; sn-Glycero-3-phosphocholine; sn-Glycero-3-phosphoethanolamine; Glycerophosphoglycerol; sn-Glycero-3-phospho-1-inositol; Glycerophosphoserine; D-Glucose 6-phosphate; D-Galactose; beta D-Galactose; alpha-D-Galactose 1-phosphate; D-Galactarate; D-Galactonate; L-Galactonate; Galactitol; D-Galacturonate; D-Glucosamine; D-Glucosamine 6-phosphate; gamma-butyrobetaine; GDP; D-Gluconate.

Boundary reactions, extracellular, leaves the system: D-Glucarate; D-Glucuronate; D-Glucuronate 1-phosphate; L-Glutamine; L-Glutamate; Glycine; D-Glyceraldehyde; Glycine betaine; Glycerol; (R)-Glycerate; Glycerol 2-phosphate; Glycerol 3-phosphate; Glycolate; GMP; Guanosine; Oxidized glutathione; Reduced glutathione; GTP; Guanine; H+; H2; H2O; Hydrogen peroxide; Hydrogen sulfide; hepta-acylated core oligosaccharide lipid A (E. coli); hepta-acylated KDO(2)-lipid (A); Hexadecanoate (n-C16:0); Hexadecenoate (n-C16:1); Hg2+; L-Histidine; L-Homoserine; Hexanoate (n-C6:0); Hypoxanthine; L-Idonate; L-Isoleucine; IMP; Indole; myo-Inositol; Inosine; Isethionic acid; KDO(2)-lipid IV(A); D-Lactate; L-Lactate; Lactose; L-Leucine; KDO(2)-lipid (A); cold adapted KDO(2)-lipid (A); Lipoate; L-Lysine; L-Lyxose; D-Malate; L-Malate; Maltose; Maltohexaose; Maltopentaose; Maltotriose; Maltotetraose; D-Mannose; D-Mannose 6-phosphate; 2(alpha-D-Mannosyl)-D-glycerate; Melibiose; Methanol; D-Methionine; L-Methionine; L-methionine-R-sulfoxide; L-Methionine Sulfoxide; minocycline; myo-Inositol hexakisphosphate; S-Methyl-L-methionine; D-Mannitol; methanesulfonate; Nitrous oxide; Sodium; Nicotinate; NMN; Nitric oxide; Nitrite; Nitrate; novobiocin; (O16 antigen)x4 core oligosaccharide lipid A; Superoxide anion; octadecanoate (n-C18:0); octadecenoate (n-C18:1); octanoate (n-C8:0); Ornithine; Orotate; Phenylacetaldehyde; Phenethylamine; L-Phenylalanine; Protoheme; (R)-Pantothenate; Propionate (n-C3:0); Propanal; Phenylpropanoate; Phosphonate; L-Proline; L-Prolinylglycine; psicoselysine; O-Phospho-L-serine; Putrescine; Pyridoxamine; Pyridoxal; Pyridoxine; Pyruvate; Quinate; alpha-D-Ribose 5-phosphate; rifampin; D-Ribose; L-Rhamnose; D-Sorbitol; Selenate; D-Serine; L-Serine; Shikimate; selenite; sulfur dioxide; Sulfite; Spermidine; Succinate; Sucrose; sulfoacetate; D-tartrate; L-tartrate; Taurine; Thiocyanate; Thiamin; L-Threonine; L-Threonine O-3-phosphate; Thymine; Thymidine; trimethylamine; Trimethylamine N-oxide; Trehalose; L-Tryptophan; Thiosulfate; tetradecanoate (n-C14:0); tetradecenoate (n-C14:1); tetracycline; tungstate; Tyramine; L-Tyrosine; Phosphotyrosine; UDP-N-acetyl-D-glucosamine; UDP-N-acetyl-D-galactosamine; UDPglucose; UDPgalactose; UDP-D-glucuronate; UMP; Uracil; Urea.

Boundary reactions, extracellular, leaves the system: Uridine; L-Valine; Xanthine; Xanthosine 5'-phosphate; Xanthosine; D-Xylose; L-Xylulose.

Boundary reactions, extracellular, both ways: Calcium; Chloride; Co2+; Cu2+; Fe2+; Fe3+; D-Glucose; potassium; magnesium; Mn2+; Molybdate; Ammonium; nickel; O2; Phosphate; Sulfate; Zinc.

Boundary reactions, extracellular, enters the system: Tetrahydrocannabinolic acid; Cannabidiolic acid.